One subsystem of iY75_1357 (pascalaldo/bigg_models_data), a genome-scale metabolic model of an organism or community that the file does not name: 71 reactions and 56 genes.

1. enterobacterial common antigen transferase (flippase, cytoplasm to periplasm)
   Undecaprenyl-diphospho N-acetylglucosamine-N-acetylmannosaminuronate-N-acetamido-4,6-dideoxy-D-galactose [cytosol] => Undecaprenyl-diphospho N-acetylglucosamine-N-acetylmannosaminuronate-N-acetamido-4,6-dideoxy-D-galactose [periplasm]
   Genes: Y75_p3383

2. enterobacterial common antigen polymerase (periplasm)
   2 Undecaprenyl-diphospho N-acetylglucosamine-N-acetylmannosaminuronate-N-acetamido-4,6-dideoxy-D-galactose => Undecaprenyl diphosphate + (enterobacterial common antigen)x2 undecaprenyl-diphosphate + H+  (periplasm)
   Genes: Y75_p3381 and Y75_p3390

3. enterobacterial common antigen polymerase (periplasm)
   (enterobacterial common antigen)x2 undecaprenyl-diphosphate + Undecaprenyl-diphospho N-acetylglucosamine-N-acetylmannosaminuronate-N-acetamido-4,6-dideoxy-D-galactose => Undecaprenyl diphosphate + (enterobacterial common antigen)x3 undecaprenyl-diphosphate + H+  (periplasm)
   Genes: Y75_p3381 and Y75_p3390

4. enterobacterial common antigen polymerase (periplasm)
   (enterobacterial common antigen)x3 undecaprenyl-diphosphate + Undecaprenyl-diphospho N-acetylglucosamine-N-acetylmannosaminuronate-N-acetamido-4,6-dideoxy-D-galactose => Undecaprenyl diphosphate + (enterobacterial common antigen)x4 undecaprenyl-diphosphate + H+  (periplasm)
   Genes: Y75_p3381 and Y75_p3390

5. enterobacterial common antigen (x4) O-antigen ligase (periplasm)
   (enterobacterial common antigen)x4 undecaprenyl-diphosphate + core oligosaccharide lipid A => Undecaprenyl diphosphate + (enterobacterial common antigen)x4 core oligosaccharide lipid A + H+  (periplasm)
   Genes: Y75_p3552

6. enterobacterial common antigen (x4) core oligosaccharide lipid A transport via ABC system (periplasm to extracellular)
   ATP [cytosol] + H2O [cytosol] + (enterobacterial common antigen)x4 core oligosaccharide lipid A [periplasm] => H+ [cytosol] + Phosphate [cytosol] + ADP [cytosol] + (enterobacterial common antigen)x4 core oligosaccharide lipid A [extracellular space]
   Genes: Y75_p3120 and Y75_p3121 and Y75_p3119 and Y75_p4144 and Y75_p4145

7. Lipid A core kinase (periplasm)
   core oligosaccharide lipid A + Undecaprenyl diphosphate => core oligosaccharide lipid A diphosphate + Undecaprenyl phosphate  (periplasm)
   Genes: Y75_p2137

8. core oligosaccharide lipid A diphosphate transport via ABC system (periplasm to extracellular)
   core oligosaccharide lipid A diphosphate [periplasm] + ATP [cytosol] + H2O [cytosol] => Phosphate [cytosol] + ADP [cytosol] + core oligosaccharide lipid A diphosphate [extracellular space] + H+ [cytosol]
   Genes: Y75_p3120 and Y75_p3121 and Y75_p3119 and Y75_p4144 and Y75_p4145

9. undecaprenyl phosphate transport (cytoplasm to periplasm)
   Undecaprenyl phosphate [periplasm] => Undecaprenyl phosphate [cytosol]

10. undecaprenyl phosphate-L-Ara4FN transferase
   Undecaprenyl phosphate + uridine 5''-diphospho-{beta}-4-deoxy-4-formamido-L-arabinose => undecaprenyl phosphate-4-amino-4-formyl-L-arabinose + UDP  (cytosol)
   Genes: Y75_p2217

11. undecaprenyl phosphate-L-Ara4FN formylase
   undecaprenyl phosphate-4-amino-4-formyl-L-arabinose + H2O => Formate + undecaprenyl phosphate-4-amino-4-deoxy-L-arabinose  (cytosol)
   Genes: Y75_p2219

12. transport (cytoplasm to periplasm)
   undecaprenyl phosphate-4-amino-4-deoxy-L-arabinose [cytosol] => undecaprenyl phosphate-4-amino-4-deoxy-L-arabinose [periplasm]
   Genes: Y75_p2221 and Y75_p2222

13. 4-amino-4-deoxy-L-arabinotransferase (LPS lipid A modification, periplasmic face of membrane))
   core oligosaccharide lipid A + undecaprenyl phosphate-4-amino-4-deoxy-L-arabinose => 4-Amino-4-deoxy-L-arabinose modified core oligosaccharide lipid A + Undecaprenyl phosphate  (periplasm)
   Genes: Y75_p2220

14. arabinose modified core oligosaccharide lipid A transport via ABC system (periplasm to extracellular)
   ATP [cytosol] + 4-Amino-4-deoxy-L-arabinose modified core oligosaccharide lipid A [periplasm] + H2O [cytosol] => 4-Amino-4-deoxy-L-arabinose modified core oligosaccharide lipid A [extracellular space] + Phosphate [cytosol] + ADP [cytosol] + H+ [cytosol]
   Genes: Y75_p3120 and Y75_p3121 and Y75_p3119 and Y75_p4144 and Y75_p4145

15. KDO(2)-lipid IV A transport via ABC system (periplasm to extracellular)
   KDO(2)-lipid IV(A) [periplasm] + ATP [cytosol] + H2O [cytosol] => KDO(2)-lipid IV(A) [extracellular space] + Phosphate [cytosol] + ADP [cytosol] + H+ [cytosol]
   Genes: Y75_p3120 and Y75_p3121 and Y75_p3119 and Y75_p4144 and Y75_p4145

16. 3-deoxy -D-manno-octulosonic -acid 8-phosphate synthase, EC 2.5.1.55
   Phosphoenolpyruvate + H2O + D-Arabinose 5-phosphate => 3-Deoxy-D-manno-octulosonate 8-phosphate + Phosphate  (cytosol)
   Genes: Y75_p1187

17. 3-deoxy-manno-octulosonate-8-phosphatase, EC 3.1.3.45
   3-Deoxy-D-manno-octulosonate 8-phosphate + H2O => 3-Deoxy-D-manno-2-octulosonate + Phosphate  (cytosol)
   Genes: Y75_p3118

18. 3-deoxy-manno-octulosonate cytidylyltransferase, EC 2.7.7.38
   3-Deoxy-D-manno-2-octulosonate + CTP => Diphosphate + CMP-3-deoxy-D-manno-octulosonate  (cytosol)
   Genes: Y75_p0890

19. 3-deoxy-D-manno-octulosonic acid transferase, EC 2.4.99.12
   CMP-3-deoxy-D-manno-octulosonate + 2,3,2'3'-Tetrakis(beta-hydroxymyristoyl)-D-glucosaminyl-1,6-beta-D-glucosamine 1,4'-bisphosphate => KDO-lipid IV(A) + CMP + H+  (cytosol)
   Genes: Y75_p3541

20. 3-deoxy-D-manno-octulosonic acid transferase, EC 2.4.99.13
   CMP-3-deoxy-D-manno-octulosonate + KDO-lipid IV(A) => KDO(2)-lipid IV(A) + CMP + H+  (cytosol)
   Genes: Y75_p3541

21. Endotoxin Synthesis (lauroyl transferase), EC 2.3.1.241
   Dodecanoyl-ACP (n-C12:0ACP) + KDO(2)-lipid IV(A) => acyl carrier protein + KDO(2)-lipid IV(A) with laurate  (cytosol)
   Genes: Y75_p1024

22. UDP-N-acetylglucosamine acyltransferase, EC 2.3.1.129
   UDP-N-acetyl-D-glucosamine + (R)-3-Hydroxytetradecanoyl-[acyl-carrier protein] <=> acyl carrier protein + UDP-3-O-(3-hydroxytetradecanoyl)-N-acetylglucosamine  (cytosol)
   Genes: Y75_p1064 and Y75_p0177

23. UDP-3-O-acetylglucosamine deacetylase, EC 3.5.1.108
   H2O + UDP-3-O-(3-hydroxytetradecanoyl)-N-acetylglucosamine => Acetate + UDP-3-O-(3-hydroxytetradecanoyl)-D-glucosamine  (cytosol)
   Genes: Y75_p0095

24. UDP-3-O-(3-hydroxymyristoyl)glucosamine acyltransferase, EC 2.3.1.191
   UDP-3-O-(3-hydroxytetradecanoyl)-D-glucosamine + (R)-3-Hydroxytetradecanoyl-[acyl-carrier protein] => UDP-2,3-bis(3-hydroxytetradecanoyl)glucosamine + acyl carrier protein + H+  (cytosol)
   Genes: Y75_p0175

25. Lipid A disaccaride synthase, EC 2.4.1.182
   2,3-Bis(3-hydroxytetradecanoyl)-beta-D-glucosaminyl 1-phosphate + UDP-2,3-bis(3-hydroxytetradecanoyl)glucosamine => Lipid A Disaccharide + UDP + H+  (cytosol)
   Genes: Y75_p0178

26. Tetraacyldisaccharide 4'kinase, EC 2.7.1.130
   ATP + Lipid A Disaccharide => ADP + 2,3,2'3'-Tetrakis(beta-hydroxymyristoyl)-D-glucosaminyl-1,6-beta-D-glucosamine 1,4'-bisphosphate + H+  (cytosol)
   Genes: Y75_p0887

27. UDP-sugar hydrolase, EC 3.6.1.54
   UDP-2,3-bis(3-hydroxytetradecanoyl)glucosamine + H2O => 2,3-Bis(3-hydroxytetradecanoyl)-beta-D-glucosaminyl 1-phosphate + UMP + 2 H+  (cytosol)
   Genes: Y75_p0510

28. Endotoxin Synthesis (myristoyl transferase), EC 2.3.1.243
   Myristoyl-ACP (n-C14:0ACP) + KDO(2)-lipid IV(A) with laurate => acyl carrier protein + KDO(2)-lipid (A)  (cytosol)
   Genes: Y75_p1831

29. heptosyltransferase I (LPS core synthesis), EC 2.4
   KDO(2)-lipid (A) + ADP-L-glycero-D-manno-heptose => heptosyl-kdo2-lipidA + ADP + H+  (cytosol)
   Genes: Y75_p3553

30. heptosyltransferase II (LPS core synthesis), EC 2
   heptosyl-kdo2-lipidA + ADP-L-glycero-D-manno-heptose => heptosyl-heptosyl-kdo2-lipidA + ADP + H+  (cytosol)
   Genes: Y75_p3554

31. LPS heptose kinase I (LPS core synthesis)
   heptosyl-heptosyl-kdo2-lipidA + ATP => ADP + phospho-heptosyl-heptosyl-kdo2-lipidA + H+  (cytosol)
   Genes: Y75_p3544

32. heptosyltransferase III (LPS core synthesis)
   ADP-L-glycero-D-manno-heptose + phospho-heptosyl-heptosyl-kdo2-lipidA => H+ + ADP + heptosyl-phospho-heptosyl-heptosyl-kdo2-lipidA  (cytosol)
   Genes: Y75_p3542

33. LPS heptose kinase II (LPS core synthesis)
   ATP + heptosyl-phospho-heptosyl-heptosyl-kdo2-lipidA => phospho-heptosyl-phospho-heptosyl-heptosyl-kdo2-lipidA + ADP + H+  (cytosol)
   Genes: Y75_p3549

34. 3-deoxy-D-manno-octulosonic acid transferase III (LPS core biosynthesis)
   CMP-3-deoxy-D-manno-octulosonate + phospho-heptosyl-phospho-heptosyl-heptosyl-kdo2-lipidA => kdo-phospho-heptosyl-phospho-heptosyl-heptosyl-kdo2-lipidA + CMP + H+  (cytosol)
   Genes: Y75_p3550

35. rhamnosyltransferase I (LPS core biosynthesis)
   kdo-phospho-heptosyl-phospho-heptosyl-heptosyl-kdo2-lipidA + dTDP-L-rhamnose => dTDP + inner core oligosaccharide lipid A (E coli) + H+  (cytosol)
   Genes: Y75_p3545

36. glucosyltransferase I (LPS core synthesis)
   UDPglucose + inner core oligosaccharide lipid A (E coli) => glucosyl-inner core oligosaccharide lipid A + UDP + H+  (cytosol)
   Genes: Y75_p3543

37. galactosyltransferase I (LPS core synthesis)
   glucosyl-inner core oligosaccharide lipid A + UDPglucose => galactosyl-glucosyl-inner core oligosaccharide lipid A + UDP + H+  (cytosol)
   Genes: Y75_p3546

38. glucosyltransferase II (LPS core synthesis)
   UDPglucose + galactosyl-glucosyl-inner core oligosaccharide lipid A => glucosyl-galactosyl-glucosyl-inner core oligosaccharide lipid A + UDP + H+  (cytosol)
   Genes: Y75_p3547

39. glucosyltransferase III (LPS core synthesis)
   UDPglucose + glucosyl-galactosyl-glucosyl-inner core oligosaccharide lipid A => glucosyl-glucosyl-galactosyl-glucosyl-inner core oligosaccharide lipid A + UDP + H+  (cytosol)
   Genes: Y75_p3548

40. heptosyltransferase IV (LPS core synthesis), EC 2.4.1.56
   glucosyl-glucosyl-galactosyl-glucosyl-inner core oligosaccharide lipid A + ADP-L-glycero-D-manno-heptose => H+ + ADP + core oligosaccharide lipid A  (cytosol)
   Genes: Y75_p3551

41. core oligosaccharide lipid A transport via ABC system (periplasm)
   ATP [cytosol] + H2O [cytosol] + core oligosaccharide lipid A [cytosol] => core oligosaccharide lipid A [periplasm] + Phosphate [cytosol] + ADP [cytosol] + H+ [cytosol]
   Genes: Y75_p0886

42. core oligosaccharide lipid A transport via ABC system (periplasm to extracellular)
   ATP [cytosol] + core oligosaccharide lipid A [periplasm] + H2O [cytosol] => Phosphate [cytosol] + ADP [cytosol] + core oligosaccharide lipid A [extracellular space] + H+ [cytosol]
   Genes: Y75_p3120 and Y75_p3121 and Y75_p3119 and Y75_p4144 and Y75_p4145

43. core oligosaccharide lipid A:hexadecanoate transferase (n-C16:0) (extracellular membrane)
   Hexadecanoate (n-C16:0) + H+ + core oligosaccharide lipid A => H2O + hepta-acylated core oligosaccharide lipid A (E. coli)  (extracellular space)
   Genes: Y75_p0612

44. O16 anitgen (x4) ligase (periplasm)
   core oligosaccharide lipid A + (O16 antigen)x4 undecaprenyl diphosphate => Undecaprenyl diphosphate + (O16 antigen)x4 core oligosaccharide lipid A + H+  (periplasm)
   Genes: Y75_p3552

45. O16 antigen (x4) core oligosaccharide lipid A transport via ABC system (periplasm to extracellular)
   ATP [cytosol] + H2O [cytosol] + (O16 antigen)x4 core oligosaccharide lipid A [periplasm] => H+ [cytosol] + ADP [cytosol] + (O16 antigen)x4 core oligosaccharide lipid A [extracellular space] + Phosphate [cytosol]
   Genes: Y75_p3120 and Y75_p3121 and Y75_p3119 and Y75_p4144 and Y75_p4145

46. lipid A transport via ABC system (periplasm)
   ATP [cytosol] + KDO(2)-lipid (A) [cytosol] + H2O [cytosol] => Phosphate [cytosol] + ADP [cytosol] + KDO(2)-lipid (A) [periplasm] + H+ [cytosol]
   Genes: Y75_p0886

47. lipid A transport via ABC system (periplasm to extracellular)
   ATP [cytosol] + H2O [cytosol] + KDO(2)-lipid (A) [periplasm] => KDO(2)-lipid (A) [extracellular space] + Phosphate [cytosol] + ADP [cytosol] + H+ [cytosol]
   Genes: Y75_p3120 and Y75_p3121 and Y75_p3119 and Y75_p4144 and Y75_p4145

48. Lipid A:hexadecanoate transferase (n-C16:0) (extracellular membrane)
   Hexadecanoate (n-C16:0) + H+ + KDO(2)-lipid (A) => hepta-acylated KDO(2)-lipid (A) + H2O  (extracellular space)
   Genes: Y75_p0612

49. phosphoethanolamine transferase (c-C16:1)
   phosphatidylethanolamine (dihexadec-9enoyl, n-C16:1) + KDO(2)-lipid (A) => 1,2-Diacyl-sn-glycerol (dihexadec-9-enoyl, n-C16:1) + phosphoethanolamine KDO(2)-lipid (A)  (periplasm)
   Genes: Y75_p3631

50. phosphoethanolamine lipid A transport via ABC system (periplasm to extracellular)
   ATP [cytosol] + phosphoethanolamine KDO(2)-lipid (A) [periplasm] + H2O [cytosol] => phosphoethanolamine KDO(2)-lipid (A) [extracellular space] + Phosphate [cytosol] + ADP [cytosol] + H+ [cytosol]
   Genes: Y75_p3120 and Y75_p3121 and Y75_p3119 and Y75_p4144 and Y75_p4145

51. phosphoethanolamine transferase (c-C16:1)
   phosphatidylethanolamine (dioctadec-11-enoyl, n-C18:1) + KDO(2)-lipid (A) => phosphoethanolamine KDO(2)-lipid (A) + 1,2-Diacyl-sn-glycerol (dioctadec-11-enoyl, n-C18:1)  (periplasm)
   Genes: Y75_p3631

52. Endotoxin Synthesis (palmitoleoyl ACP)
   KDO(2)-lipid IV(A) + cis-hexadec-9-enoyl-[acyl-carrier protein] (n-C16:1) => KDO(2)-lipid IV(A) with palmitoleoyl + acyl carrier protein  (cytosol)
   Genes: Y75_p2345

53. Endotoxin Synthesis (myristoyl transferase)
   Myristoyl-ACP (n-C14:0ACP) + KDO(2)-lipid IV(A) with palmitoleoyl => cold adapted KDO(2)-lipid (A) + acyl carrier protein  (cytosol)
   Genes: Y75_p1831

54. lipid (cold) A transport via ABC system (periplasm)
   ATP [cytosol] + cold adapted KDO(2)-lipid (A) [cytosol] + H2O [cytosol] => Phosphate [cytosol] + ADP [cytosol] + cold adapted KDO(2)-lipid (A) [periplasm] + H+ [cytosol]
   Genes: Y75_p0886

55. cold lipid A transport via ABC system (periplasm to extracellular)
   ATP [cytosol] + cold adapted KDO(2)-lipid (A) [periplasm] + H2O [cytosol] => cold adapted KDO(2)-lipid (A) [extracellular space] + ADP [cytosol] + Phosphate [cytosol] + H+ [cytosol]
   Genes: Y75_p3120 and Y75_p3121 and Y75_p3119 and Y75_p4144 and Y75_p4145

56. rhamanosyl-N-acetylglucosamyl-undecaprenyl diphosphate O-acetyltransferase (LPS O16 antigen biosynthesis)
   rhamanosyl-N-acetylglucosamyl-undecaprenyl diphosphate + Acetyl-CoA => CoA + O-acetyl-rhamanosyl-N-acetylglucosamyl-undecaprenyl diphosphate  (cytosol)
   Genes: wbbJ

57. glucosyltransferase I (LPS O16 antigen biosynthesis)
   O-acetyl-rhamanosyl-N-acetylglucosamyl-undecaprenyl diphosphate + UDPglucose => glucosyl-O-acetyl-rhamanosyl-N-acetylglucosamyl-undecaprenyl diphosphate + UDP + H+  (cytosol)
   Genes: Y75_p1995

58. galactofuranosyltransferase (LPS O16 antigen biosynthesis)
   UDP-D-galacto-1,4-furanose + glucosyl-O-acetyl-rhamanosyl-N-acetylglucosamyl-undecaprenyl diphosphate => H+ + UDP + galactofuranosyl-glucosyl-O-acetyl-rhamanosyl-N-acetylglucosamyl-undecaprenyl diphosphate  (cytosol)
   Genes: Y75_p1997

59. glucosyltransferase II (LPS O16 antigen biosynthesis)
   galactofuranosyl-glucosyl-O-acetyl-rhamanosyl-N-acetylglucosamyl-undecaprenyl diphosphate + UDPglucose => O16 antigen undecaprenyl diphosphate + UDP + H+  (cytosol)

60. O16 antigen (flippase, cytoplasm to periplasm)
   O16 antigen undecaprenyl diphosphate [cytosol] => O16 antigen undecaprenyl diphosphate [periplasm]
   Genes: Y75_p2000

61. O16 antigen polymerase (periplasm)
   2 O16 antigen undecaprenyl diphosphate => (O16 antigen)x2 undecaprenyl diphosphate + Undecaprenyl diphosphate + H+  (periplasm)
   Genes: Y75_p1998 and Y75_p1990

62. O16 antigen polymerase (periplasm)
   (O16 antigen)x2 undecaprenyl diphosphate + O16 antigen undecaprenyl diphosphate => Undecaprenyl diphosphate + H+ + (O16 antigen)x3 undecaprenyl diphosphate  (periplasm)
   Genes: Y75_p1998 and Y75_p1990

63. O16 antigen polymerase (periplasm)
   O16 antigen undecaprenyl diphosphate + (O16 antigen)x3 undecaprenyl diphosphate => Undecaprenyl diphosphate + (O16 antigen)x4 undecaprenyl diphosphate + H+  (periplasm)
   Genes: Y75_p1998 and Y75_p1990

64. sedoheptulose 7-phosphate isomerase, EC 5.3.1.28
   Sedoheptulose 7-phosphate => D-Glycero-D-manno-heptose 7-phosphate  (cytosol)
   Genes: Y75_p0213

65. D-glycero-D-manno-heptose 7-phosphate kinase
   D-Glycero-D-manno-heptose 7-phosphate + ATP => D-Glycero-D-manno-heptose 1,7-bisphosphate + ADP + H+  (cytosol)
   Genes: Y75_p2978

66. D-glycero-D-manno-heptose 1,7-bisphosphate phosphatase
   D-Glycero-D-manno-heptose 1,7-bisphosphate + H2O => Phosphate + D-Glycero-D-manno-heptose 1-phosphate  (cytosol)
   Genes: Y75_p0197

67. D-glycero-D-manno-hepose 1-phosphate adenyltransferase, EC 2.7.7.70
   H+ + ATP + D-Glycero-D-manno-heptose 1-phosphate => ADP-D-glycero-D-manno-heptose + Diphosphate  (cytosol)
   Genes: Y75_p2978

68. ADP-D-glycero-D-manno-heptose epimerase, EC 5.1.3.20
   ADP-D-glycero-D-manno-heptose => ADP-L-glycero-D-manno-heptose  (cytosol)
   Genes: Y75_p3555

69. UDP-glucuronate C-4'' decarboxylase, EC 1.1.1.305
   UDP-D-glucuronate + NAD+ => UDP-4-keto-pyranose + CO2 + NADH  (cytosol)
   Genes: Y75_p2218

70. UDP-4''-ketopentose:UDP-4-amino-4-deoxy-L-arabinose aminotransferase, EC 2.6.1.87
   UDP-4-keto-pyranose + L-Glutamate <=> 2-Oxoglutarate + uridine 5''-diphospho-{beta}-4-deoxy-4-amino-L-arabinose  (cytosol)
   Genes: Y75_p2216

71. UDP-L-Ara4N formyltransferase, EC 2.1.2.13
   uridine 5''-diphospho-{beta}-4-deoxy-4-amino-L-arabinose + 10-Formyltetrahydrofolate => uridine 5''-diphospho-{beta}-4-deoxy-4-formamido-L-arabinose + 5,6,7,8-Tetrahydrofolate + H+  (cytosol)
   Genes: Y75_p2218

Subsystem: Lipopolysaccharide Biosynthesis / Recycling